# Naphthalene degradation - Altererythrobacter sp. N1
KEGG pathway altn00626
Organism: Altererythrobacter sp. N1 (Prokaryotes > Bacteria > Alphaproteobacteria > Altererythrobacter)
Derived from the reference map by orthology, which does not show that the pathway is active here.
Only part of this genome's gene assignments is listed here.
Class: Metabolism > Xenobiotics biodegradation and metabolism

Reactions
* 1-Hydroxymethylnaphthalene => 1-Naphthaldehyde. 1-Hydroxymethylnaphthalene + NAD+ <=> 1-Naphthaldehyde + NADH + H+ (R06917, EC 1.1.1.1). Catalysed by alcohol dehydrogenase, propanol-preferring: adhP (LBX01_07030).
* (2-Naphthyl)methanol => 2-Naphthaldehyde. (2-Naphthyl)methanol + NAD+ <=> 2-Naphthaldehyde + NADH + H+ (R06927, EC 1.1.1.1). Catalysed by alcohol dehydrogenase, propanol-preferring: adhP.
